Metabolic pathways - Morococcus cerebrosus (part 3 of 6)
KEGG pathway mcer01100
Organism: Morococcus cerebrosus (Prokaryotes > Bacteria > Betaproteobacteria > Morococcus)
Genes are placed on KEGG's reference pathway by orthology. The organism may not use every step.

## CMP-KDO biosynthesis, ribulose-5P => CMP-KDO (module M00063, complete in this genome)
2) D-Arabinose 5-phosphate <=> 3-Deoxy-D-manno-octulosonate 8-phosphate. 3-Deoxy-D-manno-octulosonate 8-phosphate + Orthophosphate <=> Phosphoenolpyruvate + D-Arabinose 5-phosphate + H2O (R03254, EC 2.5.1.55). Catalysed by 2-dehydro-3-deoxyphosphooctonate aldolase (KDO 8-P synthase): kdsA (MON37_01830).
3) 3-Deoxy-D-manno-octulosonate 8-phosphate <=> 3-Deoxy-D-manno-octulosonate. 3-Deoxy-D-manno-octulosonate 8-phosphate + H2O <=> 3-Deoxy-D-manno-octulosonate + Orthophosphate (R03350, EC 3.1.3.45). Catalysed by 3-deoxy-D-manno-octulosonate 8-phosphate phosphatase (KDO 8-P phosphatase): MON37_10100.
4) 3-Deoxy-D-manno-octulosonate <=> CMP-3-deoxy-D-manno-octulosonate. CTP + 3-Deoxy-D-manno-octulosonate <=> Diphosphate + CMP-3-deoxy-D-manno-octulosonate (R03351, EC 2.7.7.38). Catalysed by 3-deoxy-manno-octulosonate cytidylyltransferase (CMP-KDO synthetase): kdsB (MON37_03725).

## C1-unit interconversion, prokaryotes (module M00140, complete in this genome)
1) Tetrahydrofolate <=> 5,10-Methylenetetrahydrofolate. 5,10-Methylenetetrahydrofolate + Glycine + H2O <=> Tetrahydrofolate + L-Serine (R00945, EC 2.1.2.1). Catalysed by glycine hydroxymethyltransferase: MON37_04370.
2) 5,10-Methylenetetrahydrofolate <=> 5,10-Methenyltetrahydrofolate. 5,10-Methylenetetrahydrofolate + NADP+ <=> 5,10-Methenyltetrahydrofolate + NADPH (R01220, EC 1.5.1.5). Catalysed by methylenetetrahydrofolate dehydrogenase (NADP+) / methenyltetrahydrofolate cyclohydrolase: folD (MON37_09885).
3) 5,10-Methenyltetrahydrofolate <=> 10-Formyltetrahydrofolate. 5,10-Methenyltetrahydrofolate + H2O <=> 10-Formyltetrahydrofolate + H+ (R01655, EC 3.5.4.9). Catalysed by methylenetetrahydrofolate dehydrogenase (NADP+) / methenyltetrahydrofolate cyclohydrolase: folD.
4) 10-Formyltetrahydrofolate <=> Tetrahydrofolate. Tetrahydrofolate + Formate + ATP <=> ADP + Orthophosphate + 10-Formyltetrahydrofolate (R00943, EC 6.3.4.3). Catalysed by formate--tetrahydrofolate ligase: MON37_09345.

## Entner-Doudoroff pathway, glucose-6P => glyceraldehyde-3P + pyruvate (module M00008, complete in this genome)
1) beta-D-Glucose 6-phosphate <=> D-Glucono-1,5-lactone 6-phosphate. Reaction R02736 (zwf), as in step 1 of module M00004.
2) D-Glucono-1,5-lactone 6-phosphate <=> 6-Phospho-D-gluconate. Reaction R02035 (pgl), as in step 2 of module M00004.
3) 6-Phospho-D-gluconate <=> 2-Dehydro-3-deoxy-6-phospho-D-gluconate. 6-Phospho-D-gluconate <=> 2-Dehydro-3-deoxy-6-phospho-D-gluconate + H2O (R02036, EC 4.2.1.12). Catalysed by phosphogluconate dehydratase: edd (MON37_02285).
4) 2-Dehydro-3-deoxy-6-phospho-D-gluconate <=> D-Glyceraldehyde 3-phosphate + Pyruvate (R05605, EC 4.1.2.14). Catalysed by 2-dehydro-3-deoxyphosphogluconate aldolase / (4S)-4-hydroxy-2-oxoglutarate aldolase: MON37_02290.

## Glycine cleavage system (module M00621, complete in this genome)
1) Glycine + Lipoylprotein <=> [Protein]-S8-aminomethyldihydrolipoyllysine + CO2 (R03425, EC 1.4.4.2). Catalysed by glycine cleavage system P protein (glycine dehydrogenase): gcvP (MON37_08290).
2) [Protein]-S8-aminomethyldihydrolipoyllysine + Tetrahydrofolate <=> Dihydrolipoylprotein + 5,10-Methylenetetrahydrofolate + Ammonia (R04125, EC 2.1.2.10). Catalysed by glycine cleavage system T protein (aminomethyltransferase): gcvT (MON37_08310).
3) Dihydrolipoylprotein <=> Lipoylprotein. Dihydrolipoylprotein + NAD+ <=> Lipoylprotein + NADH + H+ (R03815, EC 1.8.1.4). Catalysed by dihydrolipoyl dehydrogenase: MON37_02470, lpdA.
4) From the substrate of step 2: Glycine + Tetrahydrofolate <=> Ammonia + 5,10-Methylenetetrahydrofolate. Glycine + Tetrahydrofolate + NAD+ <=> 5,10-Methylenetetrahydrofolate + Ammonia + CO2 + NADH + H+ (R01221, EC 1.4.1.27). Catalysed by glycine cleavage system P protein (glycine dehydrogenase): gcvP; dihydrolipoyl dehydrogenase: MON37_02470, lpdA; glycine cleavage system T protein (aminomethyltransferase): gcvT; glycine cleavage system H protein: gcvH (MON37_08300).

## Leucine biosynthesis, 2-oxoisovalerate => 2-oxoisocaproate (module M00432, complete in this genome)
1) 3-Methyl-2-oxobutanoic acid + Acetyl-CoA <=> alpha-Isopropylmalate. alpha-Isopropylmalate + CoA <=> Acetyl-CoA + 3-Methyl-2-oxobutanoic acid + H2O (R01213, EC 2.3.3.13). Catalysed by 2-isopropylmalate synthase: MON37_05050.
2) alpha-Isopropylmalate => (2R,3S)-3-Isopropylmalate. alpha-Isopropylmalate <=> 2-Isopropylmaleate + H2O (R03968, EC 4.2.1.33). Catalysed by 3-isopropylmalate/(R)-2-methylmalate dehydratase large subunit: leuC (MON37_05505); 3-isopropylmalate/(R)-2-methylmalate dehydratase small subunit: leuD (MON37_05525). Then: (2R,3S)-3-Isopropylmalate <=> 2-Isopropylmaleate + H2O (R04001, EC 4.2.1.33). Catalysed by 3-isopropylmalate/(R)-2-methylmalate dehydratase large subunit: leuC; 3-isopropylmalate/(R)-2-methylmalate dehydratase small subunit: leuD.
3) (2R,3S)-3-Isopropylmalate <=> 4-Methyl-2-oxopentanoate. (2R,3S)-3-Isopropylmalate + NAD+ <=> (2S)-2-Isopropyl-3-oxosuccinate + NADH + H+ (R04426, EC 1.1.1.85). Catalysed by 3-isopropylmalate dehydrogenase: leuB (MON37_05540). Then: 4-Methyl-2-oxopentanoate + CO2 <=> (2S)-2-Isopropyl-3-oxosuccinate (R01652). Non-enzymatic.

## Fatty acid biosynthesis, initiation (module M00082, complete in this genome)
1) Acetyl-CoA <=> Malonyl-CoA. ATP + Acetyl-CoA + HCO3- <=> ADP + Orthophosphate + Malonyl-CoA (R00742, EC 6.4.1.2). Catalysed by acetyl-CoA carboxylase, biotin carboxylase subunit: accC (MON37_09360); acetyl-CoA carboxylase carboxyl transferase subunit alpha: MON37_06455; acetyl-CoA carboxylase carboxyl transferase subunit beta: accD (MON37_03035); acetyl-CoA carboxylase biotin carboxyl carrier protein: accB (MON37_09355).
2) Malonyl-CoA <=> Malonyl-[acyl-carrier protein]. Malonyl-CoA + Acyl-carrier protein <=> CoA + Malonyl-[acyl-carrier protein] (R01626, EC 2.3.1.39). Catalysed by [acyl-carrier-protein] S-malonyltransferase: fabD (MON37_09175).
3) From the substrate of step 1: Acetyl-CoA <=> Acetyl-[acyl-carrier protein]. Reaction R01624. No gene is listed for this step.
4) Acetyl-[acyl-carrier protein] + Malonyl-[acyl-carrier protein] <=> Acetoacetyl-[acp]. Reaction R04355 (fabF), as in step 1 of module M00083.
* Alternative to steps 3-4: Acetyl-CoA + Malonyl-[acyl-carrier protein] <=> Acetoacetyl-[acp]. Acetyl-CoA + Malonyl-[acyl-carrier protein] <=> Acetoacetyl-[acp] + CoA + CO2 (R10707, EC 2.3.1.180). Catalysed by 3-oxoacyl-[acyl-carrier-protein] synthase III: MON37_01690.

## dTDP-L-Rha biosynthesis, Glc-1P => dTDP-L-Rha (module M00793, complete in this genome)
1) D-Glucose 1-phosphate <=> dTDP-glucose. dTTP + D-Glucose 1-phosphate <=> Diphosphate + dTDP-glucose (R02328, EC 2.7.7.24). Catalysed by glucose-1-phosphate thymidylyltransferase: rfbA (MON37_09880).
2) dTDP-glucose <=> dTDP-4-oxo-6-deoxy-D-glucose. dTDP-glucose <=> dTDP-4-oxo-6-deoxy-D-glucose + H2O (R06513, EC 4.2.1.46). Catalysed by dTDP-glucose 4,6-dehydratase: rffG (MON37_09870).
3) dTDP-4-oxo-6-deoxy-D-glucose <=> dTDP-4-dehydro-beta-L-rhamnose (R06514, EC 5.1.3.13). Catalysed by dTDP-4-dehydrorhamnose 3,5-epimerase: rfbC (MON37_02770).
4) dTDP-4-dehydro-beta-L-rhamnose <=> dTDP-L-rhamnose. dTDP-L-rhamnose + NADP+ <=> dTDP-4-dehydro-beta-L-rhamnose + NADPH + H+ (R02777, EC 1.1.1.133). Catalysed by dTDP-4-dehydrorhamnose reductase: rfbD (MON37_04280).

## Lipoic acid biosynthesis, plants and bacteria, octanoyl-ACP => dihydrolipoyl-E2/H (module M00881, complete in this genome)
1) Octanoyl-[acp] <=> [Lipoyl-carrier protein E2]-N6-octanoyl-L-lysine. Octanoyl-[acp] + Lipoyl-carrier protein E2 <=> [Lipoyl-carrier protein E2]-N6-octanoyl-L-lysine + Acyl-carrier protein (R12427, EC 2.3.1.181). Catalysed by lipoyl(octanoyl) transferase: lipB (MON37_06145).
2) [Lipoyl-carrier protein E2]-N6-octanoyl-L-lysine <=> Enzyme N6-(dihydrolipoyl)lysine. [Lipoyl-carrier protein E2]-N6-octanoyl-L-lysine + [Fe-S] cluster scaffold protein carrying a [4Fe-4S]2+ cluster + 2 S-Adenosyl-L-methionine + 2 Reduced [2Fe-2S] ferredoxin + 8 H+ <=> Enzyme N6-(dihydrolipoyl)lysine + [Fe-S] cluster scaffold protein + 2 Hydrogen sulfide + 4 Fe2+ + 2 L-Methionine + 2 5'-Deoxyadenosine + 2 Oxidized [2Fe-2S] ferredoxin (R12423, EC 2.8.1.8). Catalysed by lipoyl synthase: lipA (MON37_06150).
3) From the substrate of step 1: Octanoyl-[acp] <=> [Glycine cleavage system H]-N6-octanoyl-L-lysine. Octanoyl-[acp] + Glycine cleavage system H <=> [Glycine cleavage system H]-N6-octanoyl-L-lysine + Acyl-carrier protein (R12428, EC 2.3.1.181). Catalysed by lipoyl(octanoyl) transferase: lipB.
4) [Glycine cleavage system H]-N6-octanoyl-L-lysine <=> Dihydrolipoylprotein. [Glycine cleavage system H]-N6-octanoyl-L-lysine + [Fe-S] cluster scaffold protein carrying a [4Fe-4S]2+ cluster + 2 S-Adenosyl-L-methionine + 2 Reduced [2Fe-2S] ferredoxin + 8 H+ <=> Dihydrolipoylprotein + [Fe-S] cluster scaffold protein + 2 Hydrogen sulfide + 4 Fe2+ + 2 L-Methionine + 2 5'-Deoxyadenosine + 2 Oxidized [2Fe-2S] ferredoxin (R12424, EC 2.8.1.8). Catalysed by lipoyl synthase: lipA.

## UDP-MurNAc biosynthesis, anhMurNAc => UDP-MurNAc (module M00996, complete in this genome)
1) 1,6-Anhydro-N-acetyl-beta-muramate <=> N-Acetylmuramic acid 6-phosphate. ATP + 1,6-Anhydro-N-acetyl-beta-muramate + H2O <=> ADP + N-Acetylmuramic acid 6-phosphate (R12755, EC 2.7.1.170). Catalysed by anhydro-N-acetylmuramic acid kinase: MON37_08755.
2) N-Acetylmuramic acid 6-phosphate <=> N-Acetylmuramate. N-Acetylmuramic acid 6-phosphate + H2O <=> N-Acetylmuramate + Orthophosphate (R11785, EC 3.1.3.105). Catalysed by N-acetyl-D-muramate 6-phosphate phosphatase: MON37_09235.
3) N-Acetylmuramate <=> N-Acetylmuramic acid alpha-1-phosphate. N-Acetylmuramate + ATP <=> N-Acetylmuramic acid alpha-1-phosphate + ADP (R11024, EC 2.7.1.221). Catalysed by N-acetylmuramate 1-kinase: MON37_00575.
4) N-Acetylmuramic acid alpha-1-phosphate <=> UDP-N-acetylmuramate. N-Acetylmuramic acid alpha-1-phosphate + UTP <=> UDP-N-acetylmuramate + Diphosphate (R11025, EC 2.7.7.99). Catalysed by N-acetyl-alpha-D-muramate 1-phosphate uridylyltransferase: MON37_02805.

## Phenylalanine biosynthesis, chorismate => phenylpyruvate => phenylalanine (module M00024, complete in this genome)
1) Chorismate <=> Prephenate (R01715, EC 5.4.99.5). Catalysed by chorismate mutase / prephenate dehydratase: pheA (MON37_02695).
2) Prephenate <=> Phenylpyruvate. Prephenate <=> Phenylpyruvate + H2O + CO2 (R01373, EC 4.2.1.51). Catalysed by chorismate mutase / prephenate dehydratase: pheA.
3) Phenylpyruvate <=> L-Phenylalanine. L-Phenylalanine + 2-Oxoglutarate <=> Phenylpyruvate + L-Glutamate (R00694, EC 2.6.1.1, 2.6.1.57, 2.6.1.9). Catalysed by aspartate aminotransferase: MON37_10010; histidinol-phosphate aminotransferase: hisC; aromatic-amino-acid transaminase: MON37_08485.

## Tyrosine biosynthesis, chorismate => HPP => tyrosine (module M00025, complete in this genome)
1) Chorismate <=> Prephenate. Reaction R01715 (pheA), as in step 1 of module M00024.
2) Prephenate <=> 3-(4-Hydroxyphenyl)pyruvate. Prephenate + NAD+ <=> 3-(4-Hydroxyphenyl)pyruvate + CO2 + NADH + H+ (R01728, EC 1.3.1.12). Catalysed by prephenate dehydrogenase: MON37_08810.
3) 3-(4-Hydroxyphenyl)pyruvate <=> L-Tyrosine. L-Tyrosine + 2-Oxoglutarate <=> 3-(4-Hydroxyphenyl)pyruvate + L-Glutamate (R00734, EC 2.6.1.1, 2.6.1.57, 2.6.1.9). Catalysed by aspartate aminotransferase: MON37_10010; histidinol-phosphate aminotransferase: hisC; aromatic-amino-acid transaminase: MON37_08485.

## Proline biosynthesis, glutamate => proline (module M00015, complete in this genome)
1) L-Glutamate <=> L-Glutamyl 5-phosphate. ATP + L-Glutamate <=> ADP + L-Glutamyl 5-phosphate (R00239, EC 2.7.2.11). Catalysed by glutamate 5-kinase: proB (MON37_11080).
2) L-Glutamyl 5-phosphate <=> L-Glutamate 5-semialdehyde. L-Glutamate 5-semialdehyde + Orthophosphate + NADP+ <=> L-Glutamyl 5-phosphate + NADPH + H+ (R03313, EC 1.2.1.41). Catalysed by glutamate-5-semialdehyde dehydrogenase: MON37_03320.
3) L-Glutamate 5-semialdehyde <=> (S)-1-Pyrroline-5-carboxylate. L-Glutamate 5-semialdehyde <=> (S)-1-Pyrroline-5-carboxylate + H2O (R03314). Non-enzymatic.
4) (S)-1-Pyrroline-5-carboxylate <=> L-Proline. L-Proline + NADP+ <=> (S)-1-Pyrroline-5-carboxylate + NADPH + H+ (R01251, EC 1.5.1.2). Catalysed by pyrroline-5-carboxylate reductase: proC (MON37_00080).

## UDP-Glc biosynthesis, Glc => UDP-Glc (module M00549, complete in this genome)
1) alpha-D-Glucose <=> alpha-D-Glucose 6-phosphate. ATP + alpha-D-Glucose <=> ADP + alpha-D-Glucose 6-phosphate (R01786, EC 2.7.1.2). Catalysed by glucokinase: MON37_02270.
2) alpha-D-Glucose 6-phosphate <=> D-Glucose 1-phosphate. D-Glucose 1-phosphate <=> alpha-D-Glucose 6-phosphate (R00959, EC 5.4.2.2). Catalysed by phosphomannomutase / phosphoglucomutase: MON37_04330.
3) D-Glucose 1-phosphate <=> UDP-glucose. UTP + D-Glucose 1-phosphate <=> Diphosphate + UDP-glucose (R00289, EC 2.7.7.9). Catalysed by UTP--glucose-1-phosphate uridylyltransferase: galU (MON37_07620).

## Phosphatidylethanolamine (PE) biosynthesis, PA => PS => PE (module M00093, complete in this genome)
1) Phosphatidate <=> CDP-diacylglycerol. CTP + Phosphatidate <=> Diphosphate + CDP-diacylglycerol (R01799, EC 2.7.7.41). Catalysed by phosphatidate cytidylyltransferase: MON37_11045.
2) CDP-diacylglycerol <=> Phosphatidylserine. CDP-diacylglycerol + L-Serine <=> CMP + Phosphatidylserine (R01800, EC 2.7.8.8). Catalysed by CDP-diacylglycerol---serine O-phosphatidyltransferase: pssA (MON37_03695).
3) Phosphatidylserine <=> Phosphatidylethanolamine. Phosphatidylserine <=> Phosphatidylethanolamine + CO2 (R02055, EC 4.1.1.65). Catalysed by phosphatidylserine decarboxylase: MON37_06660.

## Arginine biosynthesis, ornithine => arginine (module M00844, complete in this genome)
1) Carbamoyl phosphate + L-Ornithine <=> L-Citrulline. Carbamoyl phosphate + L-Ornithine <=> Orthophosphate + L-Citrulline (R01398, EC 2.1.3.3). Catalysed by ornithine carbamoyltransferase: MON37_07555.
2) L-Citrulline + L-Aspartate <=> N-(L-Arginino)succinate. ATP + L-Citrulline + L-Aspartate <=> AMP + Diphosphate + N-(L-Arginino)succinate (R01954, EC 6.3.4.5). Catalysed by argininosuccinate synthase: argG (MON37_00805).
3) N-(L-Arginino)succinate <=> L-Arginine + Fumarate. N-(L-Arginino)succinate <=> Fumarate + L-Arginine (R01086, EC 4.3.2.1). Catalysed by argininosuccinate lyase: argH (MON37_03560).

## Cysteine biosynthesis, serine => cysteine (module M00021, complete in this genome)
1) L-Serine <=> O-Acetyl-L-serine. L-Serine + Acetyl-CoA <=> O-Acetyl-L-serine + CoA (R00586, EC 2.3.1.30). Catalysed by serine O-acetyltransferase: cysE (MON37_09620).
2) O-Acetyl-L-serine + Hydrogen sulfide <=> L-Cysteine. O-Acetyl-L-serine + Hydrogen sulfide <=> L-Cysteine + Acetate (R00897, EC 2.5.1.47). Catalysed by cysteine synthase: cysK (MON37_07230).

## Glutathione biosynthesis, glutamate => glutathione (module M00118, complete in this genome)
1) L-Glutamate <=> gamma-L-Glutamyl-L-cysteine. ATP + L-Glutamate + L-Cysteine <=> ADP + Orthophosphate + gamma-L-Glutamyl-L-cysteine (R00894, EC 6.3.2.2). Catalysed by glutamate---cysteine ligase: gshA (MON37_05500).
2) gamma-L-Glutamyl-L-cysteine <=> Glutathione. ATP + gamma-L-Glutamyl-L-cysteine + Glycine <=> ADP + Orthophosphate + Glutathione (R00497, EC 6.3.2.3). Catalysed by glutathione synthase: gshB (MON37_03165).

## Phosphate acetyltransferase-acetate kinase pathway, acetyl-CoA => acetate (module M00579, complete in this genome)
1) Acetyl-CoA <=> Acetyl phosphate. Acetyl-CoA + Orthophosphate <=> CoA + Acetyl phosphate (R00230, EC 2.3.1.8). Catalysed by phosphate acetyltransferase: pta (MON37_02740).
2) Acetyl phosphate <=> Acetate. ATP + Acetate <=> ADP + Acetyl phosphate (R00315, EC 2.7.2.1). Catalysed by acetate kinase: MON37_01300, MON37_03180.

## Proline degradation, proline => glutamate (module M00970, complete in this genome)
1) L-Proline <=> (S)-1-Pyrroline-5-carboxylate. L-Proline + Quinone <=> (S)-1-Pyrroline-5-carboxylate + Hydroquinone (R01253, EC 1.5.5.2). Catalysed by RHH-type transcriptional regulator, proline utilization regulon repressor / proline dehydrogenase / delta 1-pyrroline-5-carboxylate dehydrogenase: putA (MON37_09655).
2) (S)-1-Pyrroline-5-carboxylate <=> L-Glutamate 5-semialdehyde. L-Glutamate 5-semialdehyde <=> (S)-1-Pyrroline-5-carboxylate + H2O (R03314). Non-enzymatic.
3) L-Glutamate 5-semialdehyde <=> L-Glutamate. L-Glutamate 5-semialdehyde + NADP+ + H2O <=> L-Glutamate + NADPH + H+ (R13148, EC 1.2.1.88). Catalysed by RHH-type transcriptional regulator, proline utilization regulon repressor / proline dehydrogenase / delta 1-pyrroline-5-carboxylate dehydrogenase: putA.

## Reductive pentose phosphate cycle (Calvin cycle) (module M00165, partly present)
1) CO2 + D-Ribulose 1,5-bisphosphate <=> 3-Phospho-D-glycerate. Reaction R00024. No gene is listed for this step.
2) 3-Phospho-D-glycerate <=> 3-Phospho-D-glyceroyl phosphate. Reaction R01512 (MON37_12260), as in step 3 of module M00002.
3) 3-Phospho-D-glyceroyl phosphate <=> D-Glyceraldehyde 3-phosphate. Reaction R01061 (gap), as in step 2 of module M00002.
4) D-Glyceraldehyde 3-phosphate <=> Glycerone phosphate. Reaction R01015 (tpiA), as in step 1 of module M00002.
5) D-Glyceraldehyde 3-phosphate + Glycerone phosphate <=> D-Fructose 1,6-bisphosphate. D-Fructose 1,6-bisphosphate <=> Glycerone phosphate + D-Glyceraldehyde 3-phosphate (R01068, EC 4.1.2.13). Catalysed by fructose-bisphosphate aldolase, class II: fba (MON37_10770).
6) D-Fructose 1,6-bisphosphate <=> D-Fructose 6-phosphate. D-Fructose 1,6-bisphosphate + H2O <=> D-Fructose 6-phosphate + Orthophosphate (R00762, EC 3.1.3.11). Catalysed by fructose-1,6-bisphosphatase I: MON37_06215.
7) D-Fructose 6-phosphate + D-Glyceraldehyde 3-phosphate <=> D-Erythrose 4-phosphate + D-Xylulose 5-phosphate. Reaction R01067 (tkt), as in step 8 of module M00004.
8) D-Erythrose 4-phosphate + Glycerone phosphate <=> Sedoheptulose 1,7-bisphosphate. Sedoheptulose 1,7-bisphosphate <=> Glycerone phosphate + D-Erythrose 4-phosphate (R01829, EC 4.1.2.13). Catalysed by fructose-bisphosphate aldolase, class II: fba.
9) From the product of step 7: D-Erythrose 4-phosphate + D-Fructose 6-phosphate <=> Sedoheptulose 7-phosphate + D-Glyceraldehyde 3-phosphate. Reaction R08575 (tal), as in step 7 of module M00004.
10) From the product of step 8: Sedoheptulose 1,7-bisphosphate <=> Sedoheptulose 7-phosphate. Reaction R01845. No gene is listed for this step.
11) Sedoheptulose 7-phosphate + D-Glyceraldehyde 3-phosphate <=> D-Ribose 5-phosphate + D-Xylulose 5-phosphate. Reaction R01641 (tkt), as in step 6 of module M00004.
12) D-Ribose 5-phosphate <=> D-Ribulose 5-phosphate. Reaction R01056 (rpiA, MON37_10795), as in step 5 of module M00004.
13) From the product of step 11: D-Xylulose 5-phosphate <=> D-Ribulose 5-phosphate. Reaction R01529 (rpe), as in step 4 of module M00004.
14) D-Ribulose 5-phosphate <=> D-Ribulose 1,5-bisphosphate. Reaction R01523. No gene is listed for this step.

## KDO2-lipid A biosynthesis, Raetz pathway, LpxL-LpxM type (module M00060, partly present)
1) UDP-N-acetyl-alpha-D-glucosamine <=> UDP-3-O-(3-hydroxytetradecanoyl)-N-acetylglucosamine. (3R)-3-Hydroxytetradecanoyl-[acyl-carrier protein] + UDP-N-acetyl-alpha-D-glucosamine <=> Acyl-carrier protein + UDP-3-O-(3-hydroxytetradecanoyl)-N-acetylglucosamine (R04567, EC 2.3.1.129). Catalysed by UDP-N-acetylglucosamine acyltransferase: lpxA (MON37_11010).
2) UDP-3-O-(3-hydroxytetradecanoyl)-N-acetylglucosamine <=> UDP-3-O-(3-hydroxytetradecanoyl)-D-glucosamine. UDP-3-O-(3-hydroxytetradecanoyl)-N-acetylglucosamine + H2O <=> UDP-3-O-(3-hydroxytetradecanoyl)-D-glucosamine + Acetate (R04587, EC 3.5.1.108). Catalysed by UDP-3-O-[3-hydroxymyristoyl] N-acetylglucosamine deacetylase: lpxC (MON37_11440).
3) UDP-3-O-(3-hydroxytetradecanoyl)-D-glucosamine <=> UDP-2,3-bis(3-hydroxytetradecanoyl)glucosamine. UDP-3-O-(3-hydroxytetradecanoyl)-D-glucosamine + (3R)-3-Hydroxytetradecanoyl-[acyl-carrier protein] <=> UDP-2,3-bis(3-hydroxytetradecanoyl)glucosamine + Acyl-carrier protein (R04550, EC 2.3.1.191). Catalysed by UDP-3-O-[3-hydroxymyristoyl] glucosamine N-acyltransferase: lpxD (MON37_11020).
4) UDP-2,3-bis(3-hydroxytetradecanoyl)glucosamine <=> Lipid X. UDP-2,3-bis(3-hydroxytetradecanoyl)glucosamine + H2O <=> UMP + Lipid X (R04549, EC 3.6.1.54). Catalysed by UDP-2,3-diacylglucosamine hydrolase: lpxH (MON37_09485).
5) UDP-2,3-bis(3-hydroxytetradecanoyl)glucosamine + Lipid X <=> Lipid A disaccharide. UDP-2,3-bis(3-hydroxytetradecanoyl)glucosamine + Lipid X <=> UDP + Lipid A disaccharide (R04606, EC 2.4.1.182). Catalysed by lipid-A-disaccharide synthase: lpxB (MON37_10605).
6) Lipid A disaccharide <=> 2,3,2'3'-Tetrakis(3-hydroxytetradecanoyl)-D-glucosaminyl-1,6-beta-D-glucosamine 1,4'-bisphosphate. ATP + Lipid A disaccharide <=> ADP + 2,3,2'3'-Tetrakis(3-hydroxytetradecanoyl)-D-glucosaminyl-1,6-beta-D-glucosamine 1,4'-bisphosphate (R04657, EC 2.7.1.130). Catalysed by tetraacyldisaccharide 4'-kinase: lpxK (MON37_03710).
7) 2,3,2'3'-Tetrakis(3-hydroxytetradecanoyl)-D-glucosaminyl-1,6-beta-D-glucosamine 1,4'-bisphosphate <=> 3-Deoxy-D-manno-octulosonyl-lipid IV(A). 2,3,2'3'-Tetrakis(3-hydroxytetradecanoyl)-D-glucosaminyl-1,6-beta-D-glucosamine 1,4'-bisphosphate + CMP-3-deoxy-D-manno-octulosonate <=> 3-Deoxy-D-manno-octulosonyl-lipid IV(A) + CMP (R04658, EC 2.4.99.12). Catalysed by 3-deoxy-D-manno-octulosonic-acid transferase: waaA (MON37_09080).
8) 3-Deoxy-D-manno-octulosonyl-lipid IV(A) <=> KDO2-lipid IVA. 3-Deoxy-D-manno-octulosonyl-lipid IV(A) + CMP-3-deoxy-D-manno-octulosonate <=> KDO2-lipid IVA + CMP (R05074, EC 2.4.99.13). Catalysed by 3-deoxy-D-manno-octulosonic-acid transferase: waaA.
9) KDO2-lipid IVA <=> Lauroyl-KDO2-lipid IV(A). Dodecanoyl-[acyl-carrier protein] + KDO2-lipid IVA <=> Lauroyl-KDO2-lipid IV(A) + Acyl-carrier protein (R05146, EC 2.3.1.241). Catalysed by Kdo2-lipid IVA lauroyltransferase/acyltransferase: MON37_01195, MON37_08835.
10) Lauroyl-KDO2-lipid IV(A) <=> KDO2-lipid A. Reaction R05075. No gene is listed for this step.

## Reductive citrate cycle (Arnon-Buchanan cycle) (module M00173, partly present)
1) Acetyl-CoA <=> Pyruvate. Reaction R01196 or R10866. No gene is listed for this step.
2) Pyruvate <=> Phosphoenolpyruvate. ATP + Pyruvate + H2O <=> AMP + Phosphoenolpyruvate + Orthophosphate (R00199, EC 2.7.9.2). Catalysed by pyruvate, water dikinase: MON37_04765, ppsA (MON37_05475).
3) Phosphoenolpyruvate <=> Oxaloacetate. Orthophosphate + Oxaloacetate <=> H2O + Phosphoenolpyruvate + CO2 (R00345, EC 4.1.1.31). Catalysed by phosphoenolpyruvate carboxylase: ppc (MON37_01215).
4) Oxaloacetate <=> (S)-Malate. Reaction R00342 (MON37_04035), as in step 10 of module M00009.
5) (S)-Malate <=> Fumarate. Reaction R01082 (MON37_02435, fumC), as in step 9 of module M00009.
6) Fumarate <=> Succinate. Reaction R02164 (sdhA, MON37_07190, sdhC, sdhD), as in step 8 of module M00009.
7) Succinate <=> Succinyl-CoA. Reaction R00405 (sucD, sucC), as in step 7 of module M00009.
8) Succinyl-CoA <=> 2-Oxoglutarate. Reaction R01197. No gene is listed for this step.
9) 2-Oxoglutarate <=> Isocitrate. Reaction R00267 (MON37_08095), as in step 3 of module M00009.
10) Isocitrate <=> cis-Aconitate. Reaction R01900 (acnB), as in step 2 of module M00009.
11) cis-Aconitate <=> Citrate. Reaction R01325 (acnB), as in step 2 of module M00009.
12) Citrate <=> (3S)-Citryl-CoA. Reaction R01322. No gene is listed for this step.
13) (3S)-Citryl-CoA <=> Oxaloacetate + Acetyl-CoA. Reaction R00354. No gene is listed for this step.

## Riboflavin biosynthesis, plants and bacteria, GTP => riboflavin/FMN/FAD (module M00125, partly present)
1) GTP <=> 2,5-Diamino-6-(5-phospho-D-ribosylamino)pyrimidin-4(3H)-one. GTP + 4 H2O <=> Formate + 2,5-Diamino-6-(5-phospho-D-ribosylamino)pyrimidin-4(3H)-one + 2 Orthophosphate (R00425, EC 3.5.4.25). Catalysed by GTP cyclohydrolase II: ribA (MON37_03425); 3,4-dihydroxy 2-butanone 4-phosphate synthase / GTP cyclohydrolase II: ribBA (MON37_04440).
2) 2,5-Diamino-6-(5-phospho-D-ribosylamino)pyrimidin-4(3H)-one <=> 5-Amino-6-(5'-phosphoribosylamino)uracil. 2,5-Diamino-6-(5-phospho-D-ribosylamino)pyrimidin-4(3H)-one + H2O <=> 5-Amino-6-(5'-phosphoribosylamino)uracil + Ammonia (R03459, EC 3.5.4.26). Catalysed by diaminohydroxyphosphoribosylaminopyrimidine deaminase / 5-amino-6-(5-phosphoribosylamino)uracil reductase: ribD (MON37_08905).
3) 5-Amino-6-(5'-phosphoribosylamino)uracil <=> 5-Amino-6-(5'-phospho-D-ribitylamino)uracil. 5-Amino-6-(5'-phospho-D-ribitylamino)uracil + NADP+ <=> 5-Amino-6-(5'-phosphoribosylamino)uracil + NADPH + H+ (R03458, EC 1.1.1.193). Catalysed by diaminohydroxyphosphoribosylaminopyrimidine deaminase / 5-amino-6-(5-phosphoribosylamino)uracil reductase: ribD.
4) 5-Amino-6-(5'-phospho-D-ribitylamino)uracil <=> 5-Amino-6-(1-D-ribitylamino)uracil. Reaction R07280. No gene is listed for this step.
5) New starting compound: D-Ribulose 5-phosphate <=> L-3,4-Dihydroxybutan-2-one 4-phosphate. D-Ribulose 5-phosphate <=> L-3,4-Dihydroxybutan-2-one 4-phosphate + Formate (R07281, EC 4.1.99.12). Catalysed by 3,4-dihydroxy 2-butanone 4-phosphate synthase / GTP cyclohydrolase II: ribBA.
6) 5-Amino-6-(1-D-ribitylamino)uracil + L-3,4-Dihydroxybutan-2-one 4-phosphate <=> 6,7-Dimethyl-8-(D-ribityl)lumazine. 5-Amino-6-(1-D-ribitylamino)uracil + L-3,4-Dihydroxybutan-2-one 4-phosphate <=> 6,7-Dimethyl-8-(D-ribityl)lumazine + 2 H2O + Orthophosphate (R04457, EC 2.5.1.78). Catalysed by 6,7-dimethyl-8-ribityllumazine synthase: ribH (MON37_08065).
7) 6,7-Dimethyl-8-(D-ribityl)lumazine <=> Riboflavin. 2 6,7-Dimethyl-8-(D-ribityl)lumazine <=> Riboflavin + 5-Amino-6-(1-D-ribitylamino)uracil (R00066, EC 2.5.1.9). Catalysed by riboflavin synthase: MON37_05140.
8) Riboflavin <=> FMN. ATP + Riboflavin <=> ADP + FMN (R00549, EC 2.7.1.26). Catalysed by riboflavin kinase / FMN adenylyltransferase: ribF (MON37_09035).
9) FMN <=> FAD. ATP + FMN <=> Diphosphate + FAD (R00161, EC 2.7.7.2). Catalysed by riboflavin kinase / FMN adenylyltransferase: ribF.

## Methionine biosynthesis, aspartate => homoserine => methionine (module M00017, partly present)
1) L-Aspartate <=> 4-Phospho-L-aspartate. Reaction R00480 (MON37_03530), as in step 1 of module M00016.
2) 4-Phospho-L-aspartate <=> L-Aspartate 4-semialdehyde. Reaction R02291 (asd), as in step 2 of module M00016.
3) L-Aspartate 4-semialdehyde <=> L-Homoserine. Reaction R01773 (MON37_04345), as in step 3 of module M00018. Alternatively: Reaction R01775 (MON37_04345), as in step 3 of module M00018.
4) L-Homoserine <=> O-Succinyl-L-homoserine. Succinyl-CoA + L-Homoserine <=> CoA + O-Succinyl-L-homoserine (R01777, EC 2.3.1.46). Catalysed by homoserine O-acetyltransferase/O-succinyltransferase: MON37_05790.
5) O-Succinyl-L-homoserine <=> L-Cystathionine. O-Succinyl-L-homoserine + L-Cysteine <=> L-Cystathionine + Succinate (R03260, EC 2.5.1.48). Catalysed by cystathionine gamma-synthase: MON37_04890.
6) From the product of step 3: L-Homoserine <=> O-Phospho-L-homoserine. Reaction R01771 (thrB), as in step 4 of module M00018.
7) O-Phospho-L-homoserine <=> L-Cystathionine. Reaction R13363. No gene is listed for this step.
8) L-Cystathionine <=> L-Homocysteine. Reaction R01286. No gene is listed for this step.
9) L-Homocysteine <=> L-Methionine. 5-Methyltetrahydropteroyltri-L-glutamate + L-Homocysteine <=> Tetrahydropteroyltri-L-glutamate + L-Methionine (R04405, EC 2.1.1.14). Catalysed by 5-methyltetrahydropteroyltriglutamate--homocysteine methyltransferase: metE (MON37_06010).

## C5 isoprenoid biosynthesis, non-mevalonate pathway (module M00096, partly present)
1) D-Glyceraldehyde 3-phosphate + Pyruvate <=> 1-Deoxy-D-xylulose 5-phosphate. Pyruvate + D-Glyceraldehyde 3-phosphate <=> 1-Deoxy-D-xylulose 5-phosphate + CO2 (R05636, EC 2.2.1.7). Catalysed by 1-deoxy-D-xylulose-5-phosphate synthase: dxs (MON37_08805).
2) 1-Deoxy-D-xylulose 5-phosphate <=> 2-C-Methyl-D-erythritol 4-phosphate. 2-C-Methyl-D-erythritol 4-phosphate + NADP+ <=> 1-Deoxy-D-xylulose 5-phosphate + NADPH + H+ (R05688, EC 1.1.1.267). Catalysed by 1-deoxy-D-xylulose-5-phosphate reductoisomerase: ispC (MON37_11040).
3) 2-C-Methyl-D-erythritol 4-phosphate <=> 4-(Cytidine 5'-diphospho)-2-C-methyl-D-erythritol. 2-C-Methyl-D-erythritol 4-phosphate + CTP <=> 4-(Cytidine 5'-diphospho)-2-C-methyl-D-erythritol + Diphosphate (R05633, EC 2.7.7.60). Catalysed by 2-C-methyl-D-erythritol 4-phosphate cytidylyltransferase: ispD (MON37_06065).
4) 4-(Cytidine 5'-diphospho)-2-C-methyl-D-erythritol <=> 2-Phospho-4-(cytidine 5'-diphospho)-2-C-methyl-D-erythritol. 4-(Cytidine 5'-diphospho)-2-C-methyl-D-erythritol + ATP <=> 2-Phospho-4-(cytidine 5'-diphospho)-2-C-methyl-D-erythritol + ADP (R05634, EC 2.7.1.148). Catalysed by 4-diphosphocytidyl-2-C-methyl-D-erythritol kinase: ispE (MON37_07640).
5) 2-Phospho-4-(cytidine 5'-diphospho)-2-C-methyl-D-erythritol <=> 2-C-Methyl-D-erythritol 2,4-cyclodiphosphate. 2-Phospho-4-(cytidine 5'-diphospho)-2-C-methyl-D-erythritol <=> 2-C-Methyl-D-erythritol 2,4-cyclodiphosphate + CMP (R05637, EC 4.6.1.12). Catalysed by 2-C-methyl-D-erythritol 2,4-cyclodiphosphate synthase: ispF (MON37_05860).
6) 2-C-Methyl-D-erythritol 2,4-cyclodiphosphate <=> 1-Hydroxy-2-methyl-2-butenyl 4-diphosphate. 2-C-Methyl-D-erythritol 2,4-cyclodiphosphate + 2 Reduced ferredoxin <=> 1-Hydroxy-2-methyl-2-butenyl 4-diphosphate + H2O + 2 Oxidized ferredoxin (R08689, EC 1.17.7.1). Catalysed by (E)-4-hydroxy-3-methylbut-2-enyl-diphosphate synthase: ispG (MON37_03605). Alternatively: 1-Hydroxy-2-methyl-2-butenyl 4-diphosphate + H2O + Oxidized flavodoxin <=> 2-C-Methyl-D-erythritol 2,4-cyclodiphosphate + Reduced flavodoxin (R10859, EC 1.17.7.3). Catalysed by (E)-4-hydroxy-3-methylbut-2-enyl-diphosphate synthase: ispG.
7) 1-Hydroxy-2-methyl-2-butenyl 4-diphosphate <=> Isopentenyl diphosphate. 1-Hydroxy-2-methyl-2-butenyl 4-diphosphate + 2 Reduced ferredoxin + 2 H+ <=> Isopentenyl diphosphate + 2 Oxidized ferredoxin + H2O (R05884, EC 1.17.7.4). Catalysed by 4-hydroxy-3-methylbut-2-en-1-yl diphosphate reductase: ispH (MON37_09000).
8) Isopentenyl diphosphate <=> Dimethylallyl diphosphate. Reaction R01123. No gene is listed for this step.

## PreQ1 biosynthesis, GTP => 7-Aminomethyl-7-deazaguanine (module M00988, partly present)
1) GTP <=> Formamidopyrimidine nucleoside triphosphate. Reaction R00428 (folE2), as in step 1 of module M00126.
2) Formamidopyrimidine nucleoside triphosphate <=> 2,5-Diaminopyrimidine nucleoside triphosphate. Reaction R05046 (folE2), as in step 2 of module M00126.
